# Carbon metabolism - Acinetobacter haemolyticus
KEGG pathway ahl01200
Organism: Acinetobacter haemolyticus (Prokaryotes > Bacteria > other Gammaproteobacteria > Acinetobacter)
The steps and any description are KEGG's general ones. This genome's genes are matched to them by orthology.
Class: Pathway map

[Citrate cycle (TCA cycle, Krebs cycle) (module M00009, complete in this genome)]
(1) Acetyl-CoA + Oxaloacetate <=> Citrate. Citrate + CoA <=> Acetyl-CoA + H2O + Oxaloacetate (R00351, EC 2.3.3.1, 2.3.3.5). Catalysed by citrate synthase: AHTJS_04000; 2-methylcitrate synthase: AHTJS_16325.
(2) Citrate => Isocitrate. Citrate <=> cis-Aconitate + H2O (R01325, EC 4.2.1.3). Catalysed by aconitate hydratase 2 / 2-methylisocitrate dehydratase: AHTJS_09405. Then: Isocitrate <=> cis-Aconitate + H2O (R01900, EC 4.2.1.3). Catalysed by aconitate hydratase 2 / 2-methylisocitrate dehydratase: AHTJS_09405. Alternatively: Citrate <=> Isocitrate (R01324, EC 4.2.1.3). Catalysed by aconitate hydratase 2 / 2-methylisocitrate dehydratase: AHTJS_09405.
(3) Isocitrate => 2-Oxoglutarate. Isocitrate + NADP+ <=> Oxalosuccinate + NADPH + H+ (R01899, EC 1.1.1.42). Catalysed by isocitrate dehydrogenase: AHTJS_11130, AHTJS_11140. Then: Oxalosuccinate <=> 2-Oxoglutarate + CO2 (R00268, EC 1.1.1.42). Catalysed by isocitrate dehydrogenase: AHTJS_11130, AHTJS_11140. Alternatively: Isocitrate + NADP+ <=> 2-Oxoglutarate + CO2 + NADPH + H+ (R00267, EC 1.1.1.42). Catalysed by isocitrate dehydrogenase: AHTJS_11130, AHTJS_11140.
(4) 2-Oxoglutarate + Enzyme N6-(lipoyl)lysine => [Dihydrolipoyllysine-residue succinyltransferase] S-succinyldihydrolipoyllysine. 2-Oxoglutarate + Thiamin diphosphate <=> 3-Carboxy-1-hydroxypropyl-ThPP + CO2 (R00621, EC 1.2.4.2). Catalysed by 2-oxoglutarate dehydrogenase E1 component: AHTJS_04030. Then: 3-Carboxy-1-hydroxypropyl-ThPP + Enzyme N6-(lipoyl)lysine <=> [Dihydrolipoyllysine-residue succinyltransferase] S-succinyldihydrolipoyllysine + Thiamin diphosphate (R03316, EC 1.2.4.2). Catalysed by 2-oxoglutarate dehydrogenase E1 component: AHTJS_04030. Alternatively: 2-Oxoglutarate + Enzyme N6-(lipoyl)lysine <=> [Dihydrolipoyllysine-residue succinyltransferase] S-succinyldihydrolipoyllysine + CO2 (R01700, EC 1.2.4.2). Catalysed by 2-oxoglutarate dehydrogenase E1 component: AHTJS_04030.
(5) [Dihydrolipoyllysine-residue succinyltransferase] S-succinyldihydrolipoyllysine => Succinyl-CoA + Enzyme N6-(dihydrolipoyl)lysine. Succinyl-CoA + Enzyme N6-(dihydrolipoyl)lysine <=> CoA + [Dihydrolipoyllysine-residue succinyltransferase] S-succinyldihydrolipoyllysine (R02570, EC 2.3.1.61). Catalysed by 2-oxoglutarate dehydrogenase E2 component (dihydrolipoamide succinyltransferase): AHTJS_04035.
(6) Enzyme N6-(dihydrolipoyl)lysine => Enzyme N6-(lipoyl)lysine. Enzyme N6-(dihydrolipoyl)lysine + NAD+ <=> Enzyme N6-(lipoyl)lysine + NADH + H+ (R07618, EC 1.8.1.4). Catalysed by dihydrolipoyl dehydrogenase: AHTJS_04040.
(7) Succinyl-CoA <=> Succinate. ATP + Succinate + CoA <=> ADP + Orthophosphate + Succinyl-CoA (R00405, EC 6.2.1.5). Catalysed by succinyl-CoA synthetase alpha subunit: AHTJS_04050; succinyl-CoA synthetase beta subunit: AHTJS_04045. Alternatively: Succinyl-CoA + Acetate <=> Acetyl-CoA + Succinate (R10343, EC 2.8.3.18). Catalysed by succinyl-CoA:acetate CoA-transferase: AHTJS_01130.
(8) Succinate <=> Fumarate. Quinone + Succinate <=> Hydroquinone + Fumarate (R02164, EC 1.3.5.1). Catalysed by succinate dehydrogenase flavoprotein subunit: AHTJS_04015; succinate dehydrogenase iron-sulfur subunit: sdhB (AHTJS_04020); succinate dehydrogenase cytochrome b subunit: AHTJS_04005; succinate dehydrogenase membrane anchor subunit: AHTJS_04010.
(9) Fumarate <=> (S)-Malate. (S)-Malate <=> Fumarate + H2O (R01082, EC 4.2.1.2). Catalysed by fumarate hydratase, class I: AHTJS_02500; fumarate hydratase, class II: AHTJS_07345.
(10) (S)-Malate => Oxaloacetate. (S)-Malate + NAD+ <=> Oxaloacetate + NADH + H+ (R00342, EC 1.1.1.37). Catalysed by malate dehydrogenase: AHTJS_14070. Alternatively: (S)-Malate + Quinone <=> Oxaloacetate + Hydroquinone (R00361, EC 1.1.5.4). Catalysed by malate dehydrogenase (quinone): AHTJS_12680.

[Methylcitrate cycle (module M00982, complete in this genome)]
(1) Oxaloacetate + Propanoyl-CoA <=> 2-Methylcitrate. 2-Methylcitrate + CoA <=> Propanoyl-CoA + Oxaloacetate + H2O (R00931, EC 2.3.3.5). Catalysed by 2-methylcitrate synthase: AHTJS_16325.
(2) 2-Methylcitrate => 2-Methyl-trans-aconitate. 2-Methylcitrate <=> 2-Methyl-trans-aconitate + H2O (R11263, EC 4.2.1.117). Catalysed by 2-methylcitrate dehydratase (2-methyl-trans-aconitate forming): AHTJS_16320.
(3) 2-Methyl-trans-aconitate <=> (Z)-But-2-ene-1,2,3-tricarboxylate (R11264, EC 5.3.3.-). Catalysed by 2-methylaconitate isomerase: AHTJS_03705.
(4) (Z)-But-2-ene-1,2,3-tricarboxylate <=> (2S,3R)-3-Hydroxybutane-1,2,3-tricarboxylate. (2S,3R)-3-Hydroxybutane-1,2,3-tricarboxylate <=> (Z)-But-2-ene-1,2,3-tricarboxylate + H2O (R04425, EC 4.2.1.99). Catalysed by aconitate hydratase 2 / 2-methylisocitrate dehydratase: AHTJS_09405.
(5) (2S,3R)-3-Hydroxybutane-1,2,3-tricarboxylate <=> Succinate. (2S,3R)-3-Hydroxybutane-1,2,3-tricarboxylate <=> Pyruvate + Succinate (R00409, EC 4.1.3.30). Catalysed by isocitrate/methylisocitrate lyase: AHTJS_05125; methylisocitrate lyase: AHTJS_16330.
(6) Succinate <=> Fumarate. Reaction R02164 (AHTJS_04015, sdhB, AHTJS_04005, AHTJS_04010), as in step 8 of module M00009.
(7) Fumarate <=> (S)-Malate. Reaction R01082 (AHTJS_02500, AHTJS_07345), as in step 9 of module M00009.
(8) (S)-Malate => Oxaloacetate. Reaction R00342 (AHTJS_14070), as in step 10 of module M00009. Alternatively: Reaction R00361 (AHTJS_12680), as in step 10 of module M00009.

[Pentose phosphate pathway, non-oxidative phase, fructose-6P => ribose-5P (module M00007, complete in this genome)]
(1) D-Fructose 6-phosphate + D-Glyceraldehyde 3-phosphate <=> D-Erythrose 4-phosphate + D-Xylulose 5-phosphate (R01067, EC 2.2.1.1). Catalysed by transketolase: AHTJS_06995.
(2) D-Erythrose 4-phosphate + D-Fructose 6-phosphate <=> Sedoheptulose 7-phosphate + D-Glyceraldehyde 3-phosphate. Sedoheptulose 7-phosphate + D-Glyceraldehyde 3-phosphate <=> D-Erythrose 4-phosphate + D-Fructose 6-phosphate (R08575, EC 2.2.1.2). Catalysed by transaldolase: AHTJS_06625.
(3) Sedoheptulose 7-phosphate + D-Glyceraldehyde 3-phosphate <=> D-Ribose 5-phosphate + D-Xylulose 5-phosphate (R01641, EC 2.2.1.1). Catalysed by transketolase: AHTJS_06995.
(4) D-Xylulose 5-phosphate <=> D-Ribulose 5-phosphate. D-Ribulose 5-phosphate <=> D-Xylulose 5-phosphate (R01529, EC 5.1.3.1). Catalysed by ribulose-phosphate 3-epimerase: AHTJS_12815.
(5) D-Ribulose 5-phosphate <=> D-Ribose 5-phosphate. D-Ribose 5-phosphate <=> D-Ribulose 5-phosphate (R01056, EC 5.3.1.6). Catalysed by ribose 5-phosphate isomerase A: AHTJS_08380.

[Glyoxylate cycle (module M00012, complete in this genome)]
(1) Acetyl-CoA + Oxaloacetate <=> Citrate. Reaction R00351 (AHTJS_04000, AHTJS_16325), as in step 1 of module M00009.
(2) Citrate => cis-Aconitate. Reaction R01325 (AHTJS_09405), as in step 2 of module M00009.
(3) cis-Aconitate => Isocitrate. Reaction R01900 (AHTJS_09405), as in step 2 of module M00009.
(4) Isocitrate => Glyoxylate. Isocitrate <=> Succinate + Glyoxylate (R00479, EC 4.1.3.1). Catalysed by isocitrate/methylisocitrate lyase: AHTJS_05125.
(5) Acetyl-CoA + Glyoxylate <=> (S)-Malate. (S)-Malate + CoA <=> Acetyl-CoA + H2O + Glyoxylate (R00472, EC 2.3.3.9). Catalysed by malate synthase: AHTJS_08560.
(6) (S)-Malate <=> Oxaloacetate. Reaction R00342 (AHTJS_14070), as in step 10 of module M00009.

[Serine biosynthesis, glycerate-3P => serine (module M00020, complete in this genome)]
(1) 3-Phospho-D-glycerate => 3-Phosphonooxypyruvate. 3-Phospho-D-glycerate + NAD+ <=> 3-Phosphonooxypyruvate + NADH + H+ (R01513, EC 1.1.1.95). Catalysed by D-3-phosphoglycerate dehydrogenase / 2-oxoglutarate reductase: AHTJS_01710.
(2) 3-Phosphonooxypyruvate => O-Phospho-L-serine. O-Phospho-L-serine + 2-Oxoglutarate <=> 3-Phosphonooxypyruvate + L-Glutamate (R04173, EC 2.6.1.52). Catalysed by phosphoserine aminotransferase: AHTJS_04515.
(3) O-Phospho-L-serine => L-Serine. O-Phospho-L-serine + H2O <=> L-Serine + Orthophosphate (R00582, EC 3.1.3.3). Catalysed by phosphoserine phosphatase: AHTJS_00425; phosphoserine / homoserine phosphotransferase: AHTJS_03620.

[Cysteine biosynthesis, serine => cysteine (module M00021, complete in this genome)]
(1) L-Serine => O-Acetyl-L-serine. L-Serine + Acetyl-CoA <=> O-Acetyl-L-serine + CoA (R00586, EC 2.3.1.30). Catalysed by serine O-acetyltransferase: AHTJS_08990.
(2) O-Acetyl-L-serine + Hydrogen sulfide => L-Cysteine. O-Acetyl-L-serine + Hydrogen sulfide <=> L-Cysteine + Acetate (R00897, EC 2.5.1.47). Catalysed by cysteine synthase: AHTJS_15830.

[Phosphate acetyltransferase-acetate kinase pathway, acetyl-CoA => acetate (module M00579, complete in this genome)]
(1) Acetyl-CoA <=> Acetyl phosphate. Acetyl-CoA + Orthophosphate <=> CoA + Acetyl phosphate (R00230, EC 2.3.1.8). Catalysed by phosphate acetyltransferase: AHTJS_02520.
(2) Acetyl phosphate <=> Acetate. ATP + Acetate <=> ADP + Acetyl phosphate (R00315, EC 2.7.2.1). Catalysed by acetate kinase: AHTJS_02525.

[Reductive pentose phosphate cycle (Calvin cycle) (module M00165, partly present)]
(1) CO2 + D-Ribulose 1,5-bisphosphate => 3-Phospho-D-glycerate. Reaction R00024. No gene is listed for this step.
(2) 3-Phospho-D-glycerate <=> 3-Phospho-D-glyceroyl phosphate. ATP + 3-Phospho-D-glycerate <=> ADP + 3-Phospho-D-glyceroyl phosphate (R01512, EC 2.7.2.3). Catalysed by phosphoglycerate kinase: AHTJS_06880.
(3) 3-Phospho-D-glyceroyl phosphate <=> D-Glyceraldehyde 3-phosphate. D-Glyceraldehyde 3-phosphate + Orthophosphate + NAD+ <=> 3-Phospho-D-glyceroyl phosphate + NADH + H+ (R01061, EC 1.2.1.12). Catalysed by glyceraldehyde 3-phosphate dehydrogenase (phosphorylating): AHTJS_09905.
(4) D-Glyceraldehyde 3-phosphate <=> Glycerone phosphate (R01015, EC 5.3.1.1). Catalysed by triosephosphate isomerase (TIM): AHTJS_14845.
(5) D-Glyceraldehyde 3-phosphate + Glycerone phosphate <=> D-Fructose 1,6-bisphosphate. D-Fructose 1,6-bisphosphate <=> Glycerone phosphate + D-Glyceraldehyde 3-phosphate (R01068, EC 4.1.2.13). Catalysed by fructose-bisphosphate aldolase, class II: AHTJS_08770.
(6) D-Fructose 1,6-bisphosphate => D-Fructose 6-phosphate. D-Fructose 1,6-bisphosphate + H2O <=> D-Fructose 6-phosphate + Orthophosphate (R00762, EC 3.1.3.11). Catalysed by fructose-1,6-bisphosphatase I: AHTJS_04625.
(7) D-Fructose 6-phosphate + D-Glyceraldehyde 3-phosphate <=> D-Erythrose 4-phosphate + D-Xylulose 5-phosphate. Reaction R01067 (AHTJS_06995), as in step 1 of module M00007.
(8) D-Erythrose 4-phosphate + Glycerone phosphate => Sedoheptulose 1,7-bisphosphate. Sedoheptulose 1,7-bisphosphate <=> Glycerone phosphate + D-Erythrose 4-phosphate (R01829, EC 4.1.2.13). Catalysed by fructose-bisphosphate aldolase, class II: AHTJS_08770.
(9) From the product of step 7: D-Erythrose 4-phosphate + D-Fructose 6-phosphate <=> Sedoheptulose 7-phosphate + D-Glyceraldehyde 3-phosphate. Reaction R08575 (AHTJS_06625), as in step 2 of module M00007.
(10) From the product of step 8: Sedoheptulose 1,7-bisphosphate => Sedoheptulose 7-phosphate. Reaction R01845. No gene is listed for this step.
(11) Sedoheptulose 7-phosphate + D-Glyceraldehyde 3-phosphate <=> D-Ribose 5-phosphate + D-Xylulose 5-phosphate. Reaction R01641 (AHTJS_06995), as in step 3 of module M00007.
(12) D-Ribose 5-phosphate <=> D-Ribulose 5-phosphate. Reaction R01056 (AHTJS_08380), as in step 5 of module M00007.
(13) From the product of step 11: D-Xylulose 5-phosphate <=> D-Ribulose 5-phosphate. Reaction R01529 (AHTJS_12815), as in step 4 of module M00007.
(14) D-Ribulose 5-phosphate => D-Ribulose 1,5-bisphosphate. Reaction R01523. No gene is listed for this step.

[Glycolysis (Embden-Meyerhof pathway), glucose => pyruvate (module M00001, partly present)]
(1) alpha-D-Glucose => alpha-D-Glucose 6-phosphate. Reaction R01786 or R02189 or R09085. No gene is listed for this step.
(2) alpha-D-Glucose 6-phosphate <=> D-Fructose 6-phosphate (R13199, EC 5.3.1.9). Catalysed by glucose-6-phosphate isomerase: AHTJS_16360.
(3) D-Fructose 6-phosphate => D-Fructose 1,6-bisphosphate. Reaction R00756 or R05805. No gene is listed for this step.
(4) D-Fructose 1,6-bisphosphate <=> Glycerone phosphate + D-Glyceraldehyde 3-phosphate. Reaction R01068 (AHTJS_08770), as in step 5 of module M00165.
(5) Glycerone phosphate <=> D-Glyceraldehyde 3-phosphate. Reaction R01015 (AHTJS_14845), as in step 4 of module M00165.
(6) D-Glyceraldehyde 3-phosphate <=> 3-Phospho-D-glyceroyl phosphate. Reaction R01061 (AHTJS_09905), as in step 3 of module M00165.
(7) 3-Phospho-D-glyceroyl phosphate <=> 3-Phospho-D-glycerate. Reaction R01512 (AHTJS_06880), as in step 2 of module M00165.
(8) 3-Phospho-D-glycerate <=> 2-Phospho-D-glycerate. 2-Phospho-D-glycerate <=> 3-Phospho-D-glycerate (R01518, EC 5.4.2.12). Catalysed by 2,3-bisphosphoglycerate-independent phosphoglycerate mutase: AHTJS_15330.
(9) 2-Phospho-D-glycerate <=> Phosphoenolpyruvate. 2-Phospho-D-glycerate <=> Phosphoenolpyruvate + H2O (R00658, EC 4.2.1.11). Catalysed by enolase 1/2/3: AHTJS_08275.
(10) Phosphoenolpyruvate => Pyruvate. Reaction R00200. No gene is listed for this step.

[C4-dicarboxylic acid cycle, NADP - malic enzyme type (module M00172, partly present)]
(1) Phosphoenolpyruvate => Oxaloacetate. Orthophosphate + Oxaloacetate <=> H2O + Phosphoenolpyruvate + CO2 (R00345, EC 4.1.1.31). Catalysed by phosphoenolpyruvate carboxylase: AHTJS_00180.
(2) Oxaloacetate <=> (S)-Malate. Reaction R00343. No gene is listed for this step.
(3) (S)-Malate <=> Pyruvate + CO2. (S)-Malate + NADP+ <=> Pyruvate + CO2 + NADPH + H+ (R00216, EC 1.1.1.40). Catalysed by malate dehydrogenase (oxaloacetate-decarboxylating)(NADP+): AHTJS_10105.
(4) Pyruvate => Phosphoenolpyruvate. Reaction R00206. No gene is listed for this step.

[Further reactions]
- Acetyl-CoA => Malonyl-CoA. ATP + Acetyl-CoA + HCO3- <=> ADP + Orthophosphate + Malonyl-CoA (R00742, EC 6.4.1.2). Catalysed by acetyl-CoA carboxylase, biotin carboxylase subunit: AHTJS_07200; acetyl-CoA carboxylase carboxyl transferase subunit alpha: AHTJS_13045; acetyl-CoA carboxylase carboxyl transferase subunit beta: AHTJS_03115; acetyl-CoA carboxylase biotin carboxyl carrier protein: AHTJS_07205; acetyl-CoA/propionyl-CoA/long-chain acyl-CoA carboxylase, biotin carboxylase, biotin carboxyl carrier protein: AHTJS_06490.
- 3-Hydroxypropionyl-CoA => Propenoyl-CoA. 3-Hydroxypropionyl-CoA <=> Propenoyl-CoA + H2O (R03045, EC 4.2.1.17). Catalysed by 3-hydroxyacyl-CoA dehydrogenase / enoyl-CoA hydratase / 3-hydroxybutyryl-CoA epimerase: AHTJS_03190; 3-hydroxyacyl-CoA dehydrogenase / enoyl-CoA hydratase / 3-hydroxybutyryl-CoA epimerase / enoyl-CoA isomerase: AHTJS_14950.
- Propanoyl-CoA => (S)-Methylmalonyl-CoA. ATP + Propanoyl-CoA + HCO3- <=> ADP + Orthophosphate + (S)-Methylmalonyl-CoA (R01859, EC 6.4.1.3). Catalysed by acetyl-CoA/propionyl-CoA/long-chain acyl-CoA carboxylase, biotin carboxylase, biotin carboxyl carrier protein: AHTJS_06490.
- Crotonoyl-CoA <=> (S)-3-Hydroxybutanoyl-CoA. (S)-3-Hydroxybutanoyl-CoA <=> Crotonoyl-CoA + H2O (R03026, EC 4.2.1.17). Catalysed by 3-hydroxyacyl-CoA dehydrogenase / enoyl-CoA hydratase / 3-hydroxybutyryl-CoA epimerase: AHTJS_03190; 3-hydroxyacyl-CoA dehydrogenase / enoyl-CoA hydratase / 3-hydroxybutyryl-CoA epimerase / enoyl-CoA isomerase: AHTJS_14950.
- (S)-3-Hydroxybutanoyl-CoA <=> Acetoacetyl-CoA. (S)-3-Hydroxybutanoyl-CoA + NAD+ <=> Acetoacetyl-CoA + NADH + H+ (R01975, EC 1.1.1.35). Catalysed by 3-hydroxyacyl-CoA dehydrogenase / enoyl-CoA hydratase / 3-hydroxybutyryl-CoA epimerase: AHTJS_03190; 3-hydroxyacyl-CoA dehydrogenase / enoyl-CoA hydratase / 3-hydroxybutyryl-CoA epimerase / enoyl-CoA isomerase: AHTJS_14950.
- Acetoacetyl-CoA <=> Acetyl-CoA. 2 Acetyl-CoA <=> CoA + Acetoacetyl-CoA (R00238, EC 2.3.1.9). Catalysed by acetyl-CoA C-acetyltransferase: AHTJS_03195, AHTJS_03265, AHTJS_06795, AHTJS_07930.
- Pyruvate => Phosphoenolpyruvate. ATP + Pyruvate + H2O <=> AMP + Phosphoenolpyruvate + Orthophosphate (R00199, EC 2.7.9.2). Catalysed by pyruvate, water dikinase: AHTJS_09790.
- Glycine => L-Serine. 5,10-Methylenetetrahydrofolate + Glycine + H2O <=> Tetrahydrofolate + L-Serine (R00945, EC 2.1.2.1). Catalysed by glycine hydroxymethyltransferase: glyA (AHTJS_09510).
- Glycine => Ammonia. Glycine + Tetrahydrofolate + NAD+ <=> 5,10-Methylenetetrahydrofolate + Ammonia + CO2 + NADH + H+ (R01221, EC 1.4.1.27). Catalysed by dihydrolipoyl dehydrogenase: AHTJS_04040; glycine cleavage system H protein: AHTJS_07065.
- (S)-Malate <=> Pyruvate. (S)-Malate + NAD+ <=> Pyruvate + CO2 + NADH + H+ (R00214, EC 1.1.1.38). Catalysed by malate dehydrogenase (oxaloacetate-decarboxylating): AHTJS_11675.
- Acetate => Acetyl-CoA. ATP + Acetate + CoA <=> AMP + Diphosphate + Acetyl-CoA (R00235, EC 6.2.1.1). Catalysed by acetyl-CoA synthetase: AHTJS_00850, AHTJS_16240.
- 10-Formyltetrahydrofolate => 5,10-Methenyltetrahydrofolate. 5,10-Methenyltetrahydrofolate + H2O <=> 10-Formyltetrahydrofolate + H+ (R01655, EC 3.5.4.9). Catalysed by methylenetetrahydrofolate dehydrogenase (NADP+) / methenyltetrahydrofolate cyclohydrolase: AHTJS_11545.
- 5,10-Methenyltetrahydrofolate => 5,10-Methylenetetrahydrofolate. 5,10-Methylenetetrahydrofolate + NADP+ <=> 5,10-Methenyltetrahydrofolate + NADPH (R01220, EC 1.5.1.5). Catalysed by methylenetetrahydrofolate dehydrogenase (NADP+) / methenyltetrahydrofolate cyclohydrolase: AHTJS_11545.
- 5,10-Methylenetetrahydrofolate => 5-Methyltetrahydrofolate. 5-Methyltetrahydrofolate + NAD+ <=> 5,10-Methylenetetrahydrofolate + NADH + H+ (R07168, EC 1.5.1.54). Catalysed by methylenetetrahydrofolate reductase (NADH): AHTJS_10090.
- Propanoyl-CoA => Propenoyl-CoA. Electron-transferring flavoprotein + Propanoyl-CoA <=> Reduced electron-transferring flavoprotein + Propenoyl-CoA (R04432, EC 1.3.8.1). Catalysed by butyryl-CoA dehydrogenase: AHTJS_16235.
- 3-Oxopropanoate => Acetyl-CoA. 3-Oxopropanoate + CoA + NAD+ <=> Acetyl-CoA + CO2 + NADH + H+ (R00705, EC 1.2.1.18, 1.2.1.27). Catalysed by malonate-semialdehyde dehydrogenase (acetylating) / methylmalonate-semialdehyde dehydrogenase: AHTJS_16250.
- 3-Oxopropanoate => Acetyl-CoA. 3-Oxopropanoate + CoA + NADP+ <=> Acetyl-CoA + CO2 + NADPH + H+ (R00706, EC 1.2.1.18). Catalysed by malonate-semialdehyde dehydrogenase (acetylating) / methylmalonate-semialdehyde dehydrogenase: AHTJS_16250.
- Dihydrolipoylprotein => Lipoylprotein. Dihydrolipoylprotein + NAD+ <=> Lipoylprotein + NADH + H+ (R03815, EC 1.8.1.4). Catalysed by dihydrolipoyl dehydrogenase: AHTJS_04040.
- D-Ribose 5-phosphate <=> 5-Phospho-alpha-D-ribose 1-diphosphate. ATP + D-Ribose 5-phosphate <=> AMP + 5-Phospho-alpha-D-ribose 1-diphosphate (R01049, EC 2.7.6.1). Catalysed by ribose-phosphate pyrophosphokinase: AHTJS_12140.
- 2-Oxoglutarate <=> L-Glutamate. L-Glutamate + NADP+ + H2O <=> 2-Oxoglutarate + Ammonia + NADPH + H+ (R00248, EC 1.4.1.3). Catalysed by glutamate dehydrogenase (NAD(P)+): AHTJS_06340, AHTJS_11710.
- Pyruvate => Acetyl-CoA. Pyruvate + CoA + NAD+ <=> Acetyl-CoA + CO2 + NADH + H+ (R00209, EC 1.2.1.104). Catalysed by pyruvate dehydrogenase E1 component: AHTJS_00755; dihydrolipoyl dehydrogenase: AHTJS_04040; pyruvate dehydrogenase E2 component (dihydrolipoyllysine-residue acetyltransferase): AHTJS_00760.
- Butanoyl-CoA => Crotonoyl-CoA. Butanoyl-CoA + FAD <=> FADH2 + Crotonoyl-CoA (R01175, EC 1.3.8.1). Catalysed by butyryl-CoA dehydrogenase: AHTJS_16235.
- 2-Oxoglutarate => Succinyl-CoA. 2-Oxoglutarate + CoA + NAD+ <=> Succinyl-CoA + CO2 + NADH + H+ (R08549, EC 1.2.1.105). Catalysed by 2-oxoglutarate dehydrogenase E1 component: AHTJS_04030; dihydrolipoyl dehydrogenase: AHTJS_04040; 2-oxoglutarate dehydrogenase E2 component (dihydrolipoamide succinyltransferase): AHTJS_04035.
- alpha-D-Glucose 6-phosphate <=> beta-D-Fructose 6-phosphate (R02740, EC 5.3.1.9). Catalysed by glucose-6-phosphate isomerase: AHTJS_16360.
- L-Serine => Ammonia + Pyruvate. L-Serine <=> Pyruvate + Ammonia (R00220, EC 4.3.1.17, 4.3.1.19). Catalysed by L-serine dehydratase: AHTJS_06590; threonine dehydratase: AHTJS_08385.
- Formaldehyde => Formate. S-Formylglutathione + H2O <=> Formate + Glutathione (R00527, EC 3.1.2.12). Catalysed by S-formylglutathione hydrolase: AHTJS_12825, AHTJS_13720.
- Formaldehyde => Formate. S-(Hydroxymethyl)glutathione + NAD+ <=> S-Formylglutathione + NADH + H+ (R06983, EC 1.1.1.284). Catalysed by S-(hydroxymethyl)glutathione dehydrogenase / alcohol dehydrogenase: AHTJS_13725.

[Modules complete in this genome]
- Serine biosynthesis, glycerate-3P => serine (M00020)
- Cysteine biosynthesis, serine => cysteine (M00021)
- Citrate cycle, first carbon oxidation, oxaloacetate => 2-oxoglutarate (M00010)
- Citrate cycle, second carbon oxidation, 2-oxoglutarate => oxaloacetate (M00011)
- Glyoxylate cycle (M00012)
- PRPP biosynthesis, ribose-5P => PRPP (M00005)
- Pentose phosphate pathway, non-oxidative phase, fructose-6P => ribose-5P (M00007)
- Citrate cycle (TCA cycle, Krebs cycle) (M00009)
- Phosphate acetyltransferase-acetate kinase pathway, acetyl-CoA => acetate (M00579)
- CAM (Crassulacean acid metabolism), dark (M00168)
- Pyruvate oxidation, pyruvate => acetyl-CoA (M00307)
- Methylcitrate cycle (M00982)
